One subsystem of AGORA2 Escherichia coli KD2, a genome-scale metabolic model of Escherichia coli KD2, version 2.01: 12 reactions and 12 genes.

1. 2-hydroxyglutarate dehydrogenase, EC 1.1.99.2
   2-Oxoglutarate + H+ + NADH <-> 2-hydroxyglutarate + NAD+  (cytosol)
   Genes: WP_001328930.1

2. (E)-Glutaconate CoA-transferase (2-hydroxyglutarate), EC 2.8.3.12
   2-hydroxyglutarate + Acetyl-CoA + H+ <-> 2-hydroxyglutaryl-CoA + Acetate  (cytosol)
   Genes: WP_000106753.1

3. Acetyl-CoA:acetoacetyl-CoA transferase, reversible, EC 2.8.3.8
   Acetoacetyl-CoA + Acetate <-> Acetoacetate + Acetyl-CoA  (cytosol)
   Genes: (ECKD2_RS00905 or ECKD2_RS02840) and (ECKD2_RS00905 or ECKD2_RS02835)
   MetaNetX MNXR340

4. (R)-3-Hydroxybutanoate:NAD+ oxidoreductase, EC 1.1.1.30
   (R)-3-hydroxybutyrate + NAD+ <-> Acetoacetate + H+ + NADH  (cytosol)
   Genes: ECKD2_RS05130
   MetaNetX MNXR943

5. Acetyl-CoA:butyrate-CoA transferase, reversible, EC 2.8.3.8
   Acetate + Butanoyl-CoA <-> Acetyl-CoA + Butyrate  (cytosol)
   Genes: (ECKD2_RS02835 or ECKD2_RS00905) and (ECKD2_RS00905 or ECKD2_RS02840)
   MetaNetX MNXR980

6. (E)-Glutaconate CoA-transferase
   Acetyl-CoA + Glutaconic acid + H+ <-> Acetate + Glutaconoyl-CoA  (cytosol)
   Genes: WP_000106753.1

7. (S)-3-Hydroxybutanoyl-coa[c] 3-epimerase, EC 5.1.2.3
   (S)-3-hydroxybutanoyl-CoA(4-) <-> (R)-3-hydroxybutanoyl-CoA(4-)  (cytosol)
   Genes: (ECKD2_RS03430 or ECKD2_RS11685) or (ECKD2_RS11685 or ECKD2_RS03430)
   MetaNetX MNXR6494

8. glutaryl-CoA dehydrogenase, EC 1.3.8.6
   FAD + glutaryl-CoA(5-) + H+ -> crotonoyl-CoA(4-) + CO2 + FADH2  (cytosol)
   MetaNetX MNXR83034

9. acyl-CoA dehydrogenase (butanoyl-CoA), EC 1.3.8.1
   crotonoyl-CoA(4-) + H+ + NADH <-> Butanoyl-CoA + NAD+  (cytosol)
   Genes: ECKD2_RS19535
   MetaNetX MNXR410

10. malate decarboxylating oxidoreductase (decarboxylating), EC 1.1.1.83
   D-Malate + NAD+ -> CO2 + NADH + Pyruvate  (cytosol)
   Genes: ECKD2_RS22190 and ECKD2_RS22190
   MetaNetX MNXR3382

11. succinate-semialdehyde dehydrogenase (NAD), reversible, EC 1.2.1.16, 1.2.1.24
   H2O + NAD+ + Succinic semialdehyde <-> 2 H+ + NADH + Succinate  (cytosol)
   Genes: ECKD2_RS18200
   MetaNetX MNXR4909

12. succinate-semialdehyde dehydrogenase (NADP), reversible, EC 1.2.1.16
   H2O + NADP+ + Succinic semialdehyde <-> 2 H+ + NADPH + Succinate  (cytosol)
   Genes: ECKD2_RS04720
   MetaNetX MNXR4910

Subsystem: Butanoate metabolism